One subsystem of Muricauda_eckloniae (AuReMe/HoloInteract), a genome-scale metabolic model of an organism or community that the file does not name: 6 reactions and 9 genes.
The model file names no subsystems; reactions are grouped by the subsystem or pathway that their identifiers have in BiGG, VMH, KEGG or MetaCyc, so a group may be only a fragment of its pathway.

- UDP-N-acetyl-α-D-glucosamine + a (3R)-3-hydroxytetradecanoyl-[acp] -> UDP-3-O-[(3R)-3-hydroxymyristoyl]-N-acetyl-α-D-glucosamine + a soluble [acyl-carrier protein] in the cytosol. (R)-3-Hydroxytetradecanoly-[acyl-carrier-protein]:UDP-N-acetyl-, encoded by BSI__Clin_U_DA1__k141_145764_253.
- UDP-3-O-[(3R)-3-hydroxymyristoyl]-N-acetyl-α-D-glucosamine + H2O -> UDP-3-O-[(3R)-3-hydroxymyristoyl]-α-D-glucosamine + acetate in the cytosol. UDP-3-O-acetylglucosamine deacetylase, encoded by BSI__Clin_U_DA1__k141_145764_254.
- a (3R)-3-hydroxytetradecanoyl-[acp] + UDP-3-O-[(3R)-3-hydroxymyristoyl]-α-D-glucosamine -> UDP-2-N,3-O-bis[(3R)-3-hydroxytetradecanoyl]-α-D-glucosamine + a soluble [acyl-carrier protein] + H+ in the cytosol. UDP-3-O-(3-hydroxymyristoyl)glucosamine acyltransferase, encoded by (BSI__Clin_U_DA1__k141_145764_251) or (BSI__Clin_U_DA1__k141_145764_210) or (BSI__Clin_U_DA1__k141_145764_255).
- lipid X (E. coli) + UDP-2-N,3-O-bis[(3R)-3-hydroxytetradecanoyl]-α-D-glucosamine -> lipid A disaccharide (E. coli) + UDP + H+ in the cytosol. UDP-2,3-bis(3-hydroxytetradecanoyl)-beta-D-glucosamine:2,3-bis-(3-, encoded by (BSI__Clin_U_DA1__k141_60529_271) or (BSI__Clin_U_DA1__k141_60529_364).
- lipid A disaccharide (E. coli) + ATP -> lipid IVA (E. coli) + ADP + H+ in the cytosol. ATP:2,3,2',3'-tetrakis(3-hydroxytetradecanoyl)-D-glucosaminyl-beta-, encoded by BSI__Clin_U_DA1__k141_33122_24.
- H2O + UDP-2-N,3-O-bis[(3R)-3-hydroxytetradecanoyl]-α-D-glucosamine -> 2 H+ + lipid X (E. coli) + UMP in the cytosol. UDP-2,3-bis(3-hydroxytetradecanoyl)glucosamine diphosphatase, encoded by BSI__Clin_U_DA1__k141_119494_158.

Subsystem: lipid IVA biosynthesis